Gut microbiome atlas model msp_0186, a genome-scale metabolic model of [Clostridium] sp. CAG:299 (metagenomic species pangenome msp_0186): subsystems with one or two reactions
The model file names no subsystems; reactions are grouped by the subsystem or pathway that their identifiers have in BiGG, VMH, KEGG or MetaCyc, so a group may be only a fragment of its pathway.

1. Pyrophosphate phosphohydrolase, EC 3.6.1.1
   H2O + PPi → 2 Phosphate + 2 H+  (cytosol)
Subsystem: (aminomethyl)phosphonate degradation

1. pyruvate:NAD+ 2-oxidoreductase (CoA-acetylating), EC 1.2.4.1, 1.8.1.4, 2.3.1.12, 1.2.1.51
   NAD + CoA + Pyruvate → NADH + CO2 + Acetyl-CoA  (cytosol)
Subsystem: pyruvate fermentation to acetate and lactate I

1. Acetyl-CoA:orthophosphate acetyltransferase, EC 2.3.1.8
   Phosphate + Acetyl-CoA + H+ ⇌ CoA + Acetylphosphate  (cytosol)
2. ATP:acetate phosphotransferase, EC 2.7.2.1, 2.7.2.15
   ADP + Acetylphosphate → ATP + Acetate + H+  (cytosol)
Subsystem: Taurine and hypotaurine metabolism

1. Superoxide:superoxide oxidoreductase, EC 1.15.1.1
   2 O2- → O2 + H2O2  (cytosol)
Subsystem: superoxide radicals degradation

1. D-Glucose-1-phosphate phosphohydrolase, EC 3.1.3.10
   H2O + Glucose-1-phosphate → Phosphate + D-Glucose + H+  (cytosol)
Subsystem: glucose and glucose-1-phosphate degradation

1. (3S)-Citryl-CoA oxaloacetate-lyase, EC 4.1.3.34
   Acetyl-CoA + Oxaloacetate → (3S)-Citryl-CoA  (cytosol)
Subsystem: Carbon fixation pathways in prokaryotes

1. (S)-3-Hydroxy-3-methylglutaryl-CoA acetoacetate-lyase, EC 4.1.3.4
   HMG-CoA ⇌ Acetyl-CoA + Acetoacetate  (cytosol)
2. Succinyl-CoA:3-oxo-acid CoA-transferase, EC 2.8.3.5
   Succinyl-CoA + Acetoacetate ⇌ Succinate + Acetoacetyl-CoA  (cytosol)
Subsystem: Synthesis and degradation of ketone bodies

1. GTP 7,8-8,9-dihydrolase, EC 3.5.4.16
   H2O + GTP → Formate + H+ + 7,8-Dihydroneopterin 3'-triphosphate  (cytosol)
Subsystem: superpathway of chorismate metabolism

1. O-Acetyl-L-homoserine acetate-lyase (adding methanethiol), EC 2.5.1.49, 4.2.99.10
   MTTL + O-Acetyl-L-homoserine → Acetate + L-Methionine + H+  (cytosol)
Subsystem: S-methyl-5-thio-alpha-D-ribose 1-phosphate degradation II

1. Propanoyl-CoA:(acceptor) 2,3-oxidoreductase, EC 1.3.99.3
   Acrylyl-CoA + FADH2 → FAD + Propionyl-CoA  (cytosol)
2. (R)-Pantoate:beta-alanine ligase (AMP-forming), EC 6.3.2.1
   ATP + beta-Alanine + Pantoate → PPi + AMP + PAN  (cytosol)
Subsystem: beta-Alanine metabolism

1. Phosphoenolpyruvate:glycerone phosphotransferase, EC 2.7.1.121
   Phosphoenolpyruvate + Glycerone → Pyruvate + Glycerone-phosphate  (cytosol)
Subsystem: glycerol degradation V

1. Choline sulfate sulfohydrolase, EC 3.1.6.6
   H2O + Choline sulfate → Sulfate + H+ + Choline  (cytosol)
Subsystem: choline-O-sulfate degradation

1. Acetyl-CoA:acetyl-CoA C-acetyltransferase, EC 2.3.1.9, 2.3.1.16
   CoA + 3-Oxohexanoyl-CoA → Acetyl-CoA + Butyryl-CoA  (cytosol)
Subsystem: Fatty acid elongation

1. UDP galactose:undecaprenyl-phosphate galactose phosphotransferase, EC 2.7.8.6
   UDP-galactose + Undecaprenylphosphate ⇌ UMP + alpha-D-Galactosyl-diphosphoundecaprenol  (cytosol)
Subsystem: succinoglycan biosynthesis

1. D-Arabinose ketol-isomerase, EC 5.3.1.3
   D-Arabinose ⇌ D-Ribulose  (cytosol)
Subsystem: D-arabinose degradation II

1. 4-hydroxy-2-oxo-heptandioate succinate semialdehyde-lyase, EC 4.1.2.-
   4-Hydroxy-2-ketopimelate ⇌ Pyruvate + 4-Oxobutanoate  (cytosol)
Subsystem: 4-hydroxyphenylacetate degradation

1. ATP:Sedoheptulose 7-phosphate 1-phosphotransferase, EC 2.7.1.11
   ATP + Sedoheptulose7-phosphate → ADP + Sedoheptulose 1,7-bisphosphate  (cytosol)
Subsystem: sedoheptulose bisphosphate bypass

1. Retinol:NAD+ oxidoreductase, EC 1.1.1.105, 1.1.1.1
   NADH + H+ + Retinal → NAD + Retinol  (cytosol)
Subsystem: Retinol metabolism

1. cyclohexanol:NAD+ oxidoreductase, EC 1.1.1.90, 1.1.1.245
   NADH + H+ + Cyclohexanone → NAD + Hexalin  (cytosol)
2. epsilon-Caprolactone lactonohydrolase, EC 3.1.1.17
   H2O + 2-Oxepanone → H+ + 6-Hydroxyhexanoate  (cytosol)
Subsystem: Caprolactam degradation

1. L-Aspartate-4-semialdehyde hydro-lyase (adding pyruvate and, EC 4.2.1.52
   Pyruvate + L-Aspartate4-semialdehyde → 2 H2O + H+ + Dihydrodipicolinate  (cytosol)
Subsystem: L-lysine biosynthesis I

1. Succinyl-CoA:citramalate CoA-transferase, EC 2.8.3.7
   Succinyl-CoA + Itaconate ⇌ Succinate + Itaconyl-CoA  (cytosol)
Subsystem: C5-Branched dibasic acid metabolism

1. 3alpha,7alpha,12alpha-Trihydroxy-5beta-cholanate:NAD+, EC 1.1.1.159
   NADH + H+ + 3alpha,12alpha-Dihydroxy-7-oxo-5beta-cholanate → NAD + Cholate  (cytosol)
Subsystem: glycocholate metabolism (bacteria)

1. (R)-Propane-1,2-diol:NAD+ oxidoreductase, EC 1.1.1.77
   NADH + H+ + D-Lactaldehyde → NAD + (R)-1,2-Propanediol  (cytosol)
Subsystem: methylglyoxal degradation VI

1. 3-Indoleacetonitrile aminohydrolase, EC 3.5.5.1
   2 H2O + 3-Indoleacetonitrile ⇌ NH3 + Indoleacetate  (cytosol)
Subsystem: Tryptophan metabolism

1. O3-Acetyl-L-serine acetate-lyase (adding hydrogen sulfide), EC 2.5.1.47
   O-Acetyl-L-serine + Selenide ⇌ Acetate + H+ + Selenocysteine  (cytosol)
Subsystem: superpathway of seleno-compound metabolism

1. 3-Ketolactose galactohydrolase, EC 3.2.1.23
   H2O + 3-Ketolactose → beta-D-Glucose + 3-Keto-beta-D-galactose  (cytosol)
Subsystem: lactose degradation II

1. UDP-N-acetyl-D-mannosamine:N-acetyl-beta-D-, EC 2.4.1.187
   UDP-N-acetyl-D-mannosamine + Undecaprenyl diphospho N-acetyl-glucosamine ⇌ UDP + N-Acetyl-beta-D-mannosaminyl-1,4-N-acetyl-D- glucosaminyldiphosphoundecaprenol  (cytosol)
Subsystem: poly(ribitol phosphate) wall teichoic acid biosynthesis I (B. subtilis)

1. (S)-3-Hydroxybutanoyl-CoA:NADP+ oxidoreductase, EC 1.1.1.157
   NADPH + H+ + Acetoacetyl-CoA → NADP + 3-Hydroxybutanoyl-CoA  (cytosol)
Subsystem: acetyl-CoA fermentation to butanoate II

1. FMNH2:NAD+ oxidoreductase, EC 1.5.1.29
   NADH + FMN + H+ → NAD + FMNH2  (cytosol)
2. FMNH2:NADP+ oxidoreductase, EC 1.5.1.29
   NADPH + FMN + H+ → NADP + FMNH2  (cytosol)
Subsystem: Butirosin and neomycin biosynthesis

1. 2-Hydroxy-5-methyl-cis,cis-muconic-semialdehyde formylhydrolase, EC 3.7.1.9
   H2O + 2-Hydroxy-5-methyl-cis,cis-muconic semialdehyde → Formate + H+ + 2-Hydroxy-cis-hex-2,4-dienoate  (cytosol)
Subsystem: Xylene degradation

1. rxn04285, EC 2.6.1.89
   2-Oxoglutarate + dTDP-3-amino-3,6-dideoxy-D-glucose → L-Glutamate + dTDP-3-oxo-6-deoxy-D-glucose  (cytosol)
2. rxn04288, EC 2.6.1.-
   2-Oxoglutarate + dTDP-3-amino-3,4,6-trideoxy-D-glucose → L-Glutamate + dTDP-3-oxo-4,6-dideoxy-D-glucose  (cytosol)
Subsystem: Polyketide sugar unit biosynthesis

1. S-adenosyl-L-methionine:caffeoyl-CoA 3-O-methyltransferase, EC 2.1.1.104
   S-Adenosyl-L-methionine + 5-Hydroxyferuloyl-CoA ⇌ S-Adenosyl-homocysteine + H+ + Sinapoyl-CoA  (cytosol)
Subsystem: Phenylpropanoid biosynthesis

1. sedoheptulose-7-phosphate:D-glyceraldehyde-3-phosphate, EC 2.2.1.1
   ribose-5-phosphate + Aminofructose 6-phosphate → Sedoheptulose7-phosphate + Iminoerythrose 4-phosphate  (cytosol)
Subsystem: Biosynthesis of ansamycins

1. rxn04480
   H+ + Pyridoxamine phosphate + dTDP 1-ester with (6R)-5,6-dihydro-4-hydroxy-6-methyl-5-oxo-2H-pyran ⇌ Pyridoxal phosphate + dTDP-3-amino-2,3,6-trideoxy-D-threo-hexopyranos-4-ulose  (cytosol)
Subsystem: Biosynthesis of vancomycin group antibiotics

1. alcohol:NAD+ oxidoreductase, EC 1.1.1.1
   NADH + H+ + 1-Naphthaldehyde → NAD + 1-Naphthalenemethanol  (cytosol)
2. alcohol:NAD+ oxidoreductase, EC 1.1.1.1
   NADH + H+ + 2-Naphthaldehyde → NAD + (2-Naphthyl)methanol  (cytosol)
Subsystem: Naphthalene degradation

1. S-adenosyl-L-methionine:precorrin-1 C-methyltransferase, EC 2.1.1.107
   S-Adenosyl-homocysteine + H+ + Precorrin 2 → S-Adenosyl-L-methionine + Precorrin 1  (cytosol)
2. S-adenosyl-L-methionine:uroporphyrinogen-III C-methyltransferase, EC 2.1.1.107
   S-Adenosyl-homocysteine + H+ + Precorrin 1 → S-Adenosyl-L-methionine + UroporphyrinogenIII  (cytosol)
Subsystem: adenosylcobalamin biosynthesis II (aerobic)

1. formyl-CoA:oxalate CoA-transferase, EC 2.8.3.16
   Oxalate + Formyl-CoA ⇌ Formate + Oxalyl-CoA  (cytosol)
Subsystem: oxalate degradation II

1. fatty-acid--CoA ligase (tetradecanoate), EC 6.2.1.3
   ATP + CoA + H+ + Myristic acid → PPi + AMP + Myristoyl-CoA  (cytosol)
Subsystem: long-chain fatty acid activation

1. Hydrogen:NAD+ oxidoreductase, EC 1.12.1.2
   NAD + H2 → NADH + H+  (cytosol)
Subsystem: hydrogen oxidation II (aerobic, NAD)

1. GDPmannose:dolichyl-phosphate O-beta-D-mannosyltransferase, EC 2.4.1.83
   GDP-mannose + Dolichyl phosphate ⇌ GDP + Dolichyl phosphate D-mannose  (cytosol)
Subsystem: N-Glycan biosynthesis

1. S-(5-deoxy-D-ribos-5-yl)-L-homocysteine homocysteine-lyase, EC 4.4.1.21
   S-Ribosylhomocysteine → Homocysteine + 4-5-dihydroxy-2-3-pentanedione  (cytosol)
Subsystem: S-adenosyl-L-methionine cycle I

1. Acetyl-CoA:1-alkyl-sn-glycero-3-phosphate 2-O-acetyltransferase, EC 2.3.1.51
   Acyl-CoA + 1-Alkyl-sn-glycero-3-phosphate → CoA + 2-Acyl-1-alkyl-sn-glycero-3-phosphate  (cytosol)
Subsystem: Ether lipid metabolism

1. N-Acetyl-D-galactosaminyl-(N-acetylneuraminyl)-D-galactosyl-D-, EC 3.2.1.52
   H2O + GM2 → N-Acetyl-D-chondrosamine + GM3  (cytosol)
Subsystem: Glycosphingolipid biosynthesis - ganglio series

1. Penicillin hydrolase, EC 3.5.2.6
   H2O + Penam → H+ + Penicilloic acid  (cytosol)
Subsystem: Penicillin and cephalosporin biosynthesis

1. hydrogen:NADP+ oxidoreductase, EC 1.12.1.2
   NADP + H2 → NADPH + H+  (cytosol)
Subsystem: hydrogen oxidation III (anaerobic, NADP)

1. rxn07456, EC 6.3.5.5
   2 ATP + NH3 + H2CO3 → 2 ADP + Phosphate + H+ + Carbamoylphosphate  (cytosol)
Subsystem: UREA CYCLE

1. D-Ala-D-Ala dipeptidase, EC 3.4.13.22, 3.4.17.14
   H2O + Ala-Ala ⇌ 2 D-Alanine  (cytosol)
Subsystem: vancomycin resistance I

1. rxn07573, EC 1.1.1.-
   NADPH + H+ + 3-Oxostearoyl-CoA → NADP + 3-Hydroxystearoyl-CoA  (cytosol)
Subsystem: Biosynthesis of unsaturated fatty acids

1. 2-Oxogluterate dehydrogenase, EC 1.2.4.2, 1.8.1.4, 2.3.1.61
   NAD + CoA + 2-Oxoglutarate → NADH + CO2 + Succinyl-CoA  (cytosol)
Subsystem: superpathway of cytosolic glycolysis (plants), pyruvate dehydrogenase and TCA cycle

1. enoyl-[acyl-carrier-protein] reductase (NADH) (n-C16:0), EC 1.3.1.9
   NADH + H+ + (2E)-Hexadecenoyl-[acp] → NAD + Palmitoyl-ACP  (cytosol)
Subsystem: superpathway of fatty acid biosynthesis II (plant)

1. ketol-acid reductoisomerase (2-Acetolactate), EC 1.1.1.86
   NADPH + H+ + 2-Aceto-2-hydroxybutanoate → NADP + 2,3-Dihydroxy-3-methylvalerate  (cytosol)
Subsystem: superpathway of branched chain amino acid biosynthesis

1. Spermidine acetyltransferase, EC 2.3.1.57
   Acetyl-CoA + Spermidine → CoA + H+ + N1-Acetylspermidine  (cytosol)
Subsystem: spermine and spermidine degradation I

1. stearoyl-glycerol-3-phosphate O-acyltransferase, EC 2.3.1.15
   Glycerol-3-phosphate + strcoa → CoA + 1-octadecanoyl-sn-glycerol 3-phosphate  (cytosol)
Subsystem: superpathway of phospholipid biosynthesis I (bacteria)

1. rxn11510, EC 2.7.1.-
   ATP + fructoselysine → ADP + Fructoselysine 6-phosphate  (cytosol)
Subsystem: fructoselysine and psicoselysine degradation

1. beta-D-glucuronoside glucuronosohydrolase, EC 3.2.1.31
   H2O + Luteolin 7-O-[beta-D-glucuronosyl-(1->2)-beta-D-glucuronide]-4'-O-beta-D- glucuronide → Glucuronate + Luteolin 7-O-beta-D-diglucuronide  (cytosol)
Subsystem: Flavone and flavonol biosynthesis

1. geranoyl-CoA:carbon-dioxide ligase (ADP-forming), EC 6.4.1.5
   ATP + H2CO3 + Geranoyl-CoA ⇌ ADP + Phosphate + H+ + Isohexenyl-glutaconyl-CoA  (cytosol)
Subsystem: Geraniol degradation

1. 1,5-anhydro-D-mannitol:NADP+ oxidoreductase, EC 1.1.1.292
   NADPH + H+ + 1,5-Anhydro-D-fructose → NADP + 1,5-Anhydro-D-mannitol  (cytosol)
Subsystem: 1,5-anhydrofructose degradation

1. Glutathione S-transferase, EC 2.5.1.18
   GSH + R-CN ⇌ H+ + HCN + R-S-Glutathione  (cytosol)
Subsystem: Fluorobenzoate degradation

1. S-sulfanylglutathione:oxygen oxidoreductase, EC 1.13.11.18
   H2O + O2 + S-Sulfanylglutathione → GSH + Sulfite  (cytosol)
Subsystem: sulfide oxidation III (persulfide dioxygenase)

1. 4-isopropenyl-7-methyloxepan-2-one lactonohydrolase, EC 3.1.1.83
   H2O + (4S,7R)-4-Isopropenyl-7-methyl-2-oxo-oxepanone → (3S)-6-Hydroxy-3-isopropenyl-heptanoate  (cytosol)
Subsystem: Limonene and pinene degradation

1. ATP synthase (four protons for one ATP) (periplasm), EC 3.6.3.14, 7.1.2.2
   ADP [cytosol] + Phosphate [cytosol] + 4 H+ [extracellularC] → H2O [cytosol] + ATP [cytosol] + 3 H+ [cytosol]
Subsystem: ATP biosynthesis

1. 4-Methyl-2-oxopentanoate:NAD+ oxidoreductase, EC 1.2.1.25
   ADP + Phosphate + Isovaleryl-CoA → ATP + CoA + Isovaleric acid  (cytosol)
Subsystem: L-leucine degradation I